Cardiolipin Biosynthesis CL(20:4(5Z,8Z,11Z,14Z)/22:5(4Z,7Z,10Z,13Z,16Z)/22:5(7Z,10Z,13Z,16Z,19Z)/18:1(9Z)) (SMP0072175, PW073191)

Organism: Mus musculus
Category: Metabolic

Summary
Cardiolipin (CL) is an important component of the inner mitochondrial membrane where it constitutes about 20% of the total lipid composition. It is essential for the optimal function of numerous enzymes that are involved in mitochondrial energy metabolism (Wikipedia). Cardiolipin biosynthesis occurs mainly in the mitochondria, but there also exists an alternative synthesis route for CDP-diacylglycerol that takes place in the endoplasmic reticulum. This second route may supplement this pathway. All membrane-localized enzymes are coloured dark green in the image. First, dihydroxyacetone phosphate (or glycerone phosphate) from glycolysis is used by the cytosolic enzyme glycerol-3-phosphate dehydrogenase [NAD(+)] to synthesize sn-glycerol 3-phosphate. Second, the mitochondrial outer membrane enzyme glycerol-3-phosphate acyltransferase esterifies an acyl-group to the sn-1 position of sn-glycerol 3-phosphate to form 1-acyl-sn-glycerol 3-phosphate (lysophosphatidic acid or LPA). Third, the enzyme 1-acyl-sn-glycerol-3-phosphate acyltransferase converts LPA into phosphatidic acid (PA or 1,2-diacyl-sn-glycerol 3-phosphate) by esterifying an acyl-group to the sn-2 position of the glycerol backbone. PA is then transferred to the inner mitochondrial membrane to continue cardiolipin synthesis. Fourth, magnesium-dependent phosphatidate cytidylyltransferase catalyzes the conversion of PA into CDP-diacylglycerol. Fifth, CDP-diacylglycerol--glycerol-3-phosphate 3-phosphatidyltransferase synthesizes phosphatidylglycerophosphate (PGP). Sixth, phosphatidylglycerophosphatase and protein-tyrosine phosphatase dephosphorylates PGP to form phosphatidylglycerol (PG). Last, cardiolipin synthase catalyzes the synthesis of cardiolipin by transferring a phosphatidyl group from a second CDP-diacylglycerol to PG. It requires a divalent metal cation cofactor.

Steps
1. NADH + Dihydroxyacetone phosphate + Hydrogen Ion => NAD + Glycerol 3-phosphate; enzyme: Glycerol-3-phosphate dehydrogenase [NAD(+)], cytoplasmic (Gpd1)
2. Arachidonyl-CoA + Glycerol 3-phosphate => Coenzyme A + LPA(20:4(5Z,8Z,11Z,14Z)/0:0); enzyme: Glycerol-3-phosphate acyltransferase 1, mitochondrial (Gpam)
3. Osbondoyl-CoA + LPA(20:4(5Z,8Z,11Z,14Z)/0:0) => Coenzyme A + PA(20:4(5Z,8Z,11Z,14Z)/22:5(4Z,7Z,10Z,13Z,16Z)); enzyme: 1-acyl-sn-glycerol-3-phosphate acyltransferase epsilon (Agpat5)
4. Transport: PA(20:4(5Z,8Z,11Z,14Z)/22:5(4Z,7Z,10Z,13Z,16Z)) [Mitochondrial Outer Membrane] => PA(20:4(5Z,8Z,11Z,14Z)/22:5(4Z,7Z,10Z,13Z,16Z)) [Mitochondrial Inner Membrane]
5. Cytidine triphosphate + PA(20:4(5Z,8Z,11Z,14Z)/22:5(4Z,7Z,10Z,13Z,16Z)) => Pyrophosphate + CDP-DG(20:4(5Z,8Z,11Z,14Z)/22:5(4Z,7Z,10Z,13Z,16Z)); enzyme: Phosphatidate cytidylyltransferase 2 (Cds2); EC 2.7.7.41
6. Glycerol 3-phosphate + CDP-DG(20:4(5Z,8Z,11Z,14Z)/22:5(4Z,7Z,10Z,13Z,16Z)) => Cytidine monophosphate + PGP(20:4(5Z,8Z,11Z,14Z)/22:5(4Z,7Z,10Z,13Z,16Z)); enzyme: CDP-diacylglycerol--glycerol-3-phosphate 3-phosphatidyltransferase, mitochondrial (Pgs1); EC 2.7.8.5
7. Water + PGP(20:4(5Z,8Z,11Z,14Z)/22:5(4Z,7Z,10Z,13Z,16Z)) => PG(20:4(5Z,8Z,11Z,14Z)/22:5(4Z,7Z,10Z,13Z,16Z)) + Phosphate; enzyme: Phosphatidylglycerophosphatase and protein-tyrosine phosphatase 1 (Ptpmt1)
8. PG(20:4(5Z,8Z,11Z,14Z)/22:5(4Z,7Z,10Z,13Z,16Z)) + CDP-DG(22:5(7Z,10Z,13Z,16Z,19Z)/18:1(9Z)) => Cytidine monophosphate + CL(20:4(5Z,8Z,11Z,14Z)/22:5(4Z,7Z,10Z,13Z,16Z)/22:5(7Z,10Z,13Z,16Z,19Z)/18:1(9Z)); enzyme: Cardiolipin synthase (CMP-forming) (Crls1)

Linked pathways
Glycolysis via Dihydroxyacetone phosphate

Proteins
Glycerol-3-phosphate acyltransferase 1, mitochondrial (Gpam, Q61586); Phosphatidylglycerophosphatase and protein-tyrosine phosphatase 1 (Ptpmt1, Q66GT5); CDP-diacylglycerol--glycerol-3-phosphate 3-phosphatidyltransferase, mitochondrial (Pgs1, Q8BHF7); Phosphatidate cytidylyltransferase 2 (Cds2, Q99L43); 1-acyl-sn-glycerol-3-phosphate acyltransferase epsilon (Agpat5, Q9D1E8); Cardiolipin synthase (CMP-forming) (Crls1, Q80ZM8); Glycerol-3-phosphate dehydrogenase [NAD(+)], cytoplasmic (Gpd1, P13707)

Metabolites
Arachidonyl-CoA; CDP-DG(20:4(5Z,8Z,11Z,14Z)/22:5(4Z,7Z,10Z,13Z,16Z)); CDP-DG(22:5(7Z,10Z,13Z,16Z,19Z)/18:1(9Z)); CL(20:4(5Z,8Z,11Z,14Z)/22:5(4Z,7Z,10Z,13Z,16Z)/22:5(7Z,10Z,13Z,16Z,19Z)/18:1(9Z)); Coenzyme A; Cytidine monophosphate; Cytidine triphosphate; Dihydroxyacetone phosphate; Glycerol 3-phosphate; Hydrogen Ion; LPA(20:4(5Z,8Z,11Z,14Z)/0:0); NAD; NADH; Osbondoyl-CoA; PA(20:4(5Z,8Z,11Z,14Z)/22:5(4Z,7Z,10Z,13Z,16Z)); PG(20:4(5Z,8Z,11Z,14Z)/22:5(4Z,7Z,10Z,13Z,16Z)); PGP(20:4(5Z,8Z,11Z,14Z)/22:5(4Z,7Z,10Z,13Z,16Z)); Phosphate; Pyrophosphate; Water